One subsystem of SRR9222445.asm1 (Gibbons-Lab/2021_microbiome_course_data), a genome-scale metabolic model of an organism or community that the file does not name: 154 reactions and 114 genes.
The model file names no subsystems; reactions are grouped by the subsystem or pathway that their identifiers have in BiGG, VMH, KEGG or MetaCyc, so a group may be only a fragment of its pathway.

reaction | equation | compartment | EC | gene rule | PMID
S-Propane-1,2-diol facilitated transport | (S)-Propane-1,2-diol [extracellular space] <-> (S)-Propane-1,2-diol [cytosol] | several | - | k141_1147_40 | -
Lacaldehyde reductase (S-propane-1,2-diol forming) | H+ + L-Lactaldehyde + NADH <-> (S)-Propane-1,2-diol + NAD+ | cytosol | 1.1.1.77 | k141_1166_57 or k141_622_64 | -
1,3-propanediol dehydrogenase | 3-Hydroxypropanal + H+ + NADPH <-> 1,3-Propanediol + NADP+ | cytosol | - | k141_904_76 | -
2-dehydro-D-gluconate reductase (NADH) | 2-Dehydro-D-gluconate + H+ + NADH -> D-Gluconate + NAD+ | cytosol | - | k141_1062_32 | -
5-keto-D-gluconate 5-reductase | D-Gluconate + NAD+ <-> 5-Dehydro-D-gluconate + H+ + NADH | cytosol | - | k141_805_198 | -
5-dehydro-D-gluconate reductase | 5-Dehydro-D-gluconate + H+ + NADPH -> D-Gluconate + NADP+ | cytosol | 1.1.1.69 | k141_805_198 | -
Gluconokinase | ATP + D-Gluconate -> 6-Phospho-D-gluconate + ADP + H+ | cytosol | 2.7.1.12 | k141_1014_95 | -
Phosphogluconate phosphatase | 6-Phospho-D-gluconate + H2O -> D-Gluconate + Phosphate | cytosol | - | k141_960_23 | -
L-idonate 5-dehydrogenase | 5-Dehydro-D-gluconate + H+ + NADH <-> L-Idonate + NAD+ | cytosol | 1.1.1.264, 1.1.1.366 | - | -
2-dehydro-D-gluconate reductase (NADPH) | 2-Dehydro-D-gluconate + H+ + NADPH -> D-Gluconate + NADP+ | cytosol | 1.1.1.215 | k141_1062_32 | -
3-hydroxycinnamate hydroxylase | 3-hydroxycinnamic acid + H+ + NADH + O2 -> 2,3-dihydroxicinnamic acid + H2O + NAD+ | cytosol | 1.14.13.127 | - | -
2,3-dihydroxycinnamate 1,2-dioxygenase | 2,3-dihydroxicinnamic acid + O2 -> H+ + 2-hydroxy-6-ketononatrienedioate | cytosol | 1.13.11.16 | - | -
2-hydroxy-6-ketononotrienedioate hydrolase | H2O + 2-hydroxy-6-ketononatrienedioate -> Fumarate + H+ + 2-Oxopent-4-enoate | cytosol | 3.7.1.14 | - | -
2-oxopent-4-enoate hydratase | H2O + 2-Oxopent-4-enoate -> 4-Hydroxy-2-oxopentanoate | cytosol | 4.2.1.80 | - | -
4-hydroxy-2-oxopentanoate aldolase | 4-Hydroxy-2-oxopentanoate -> Acetaldehyde + Pyruvate | cytosol | 4.1.2.n4, 4.1.3.39 | - | -
Aldehyde dehydrogenase (acetaldehyde, NAD) | Acetaldehyde + H2O + NAD+ -> Acetate + 2 H+ + NADH | cytosol | 1.2.1.3, 1.2.1.5 | k141_1062_147 or k141_359_83 or k141_776_283 | -
Aldehyde dehydrogenase (acetaldehyde, NADP) | Acetaldehyde + H2O + NADP+ -> Acetate + 2 H+ + NADPH | cytosol | 1.2.1.-, 1.2.1.4, 1.2.1.5 | k141_1062_127 or k141_1062_147 or k141_776_283 or k141_805_81 or k141_904_76 | -
2-dehydro-3-deoxy-6-phosphogalactonate aldolase | 2-Dehydro-3-deoxy-D-galactonate 6-phosphate <-> Glyceraldehyde 3-phosphate + Pyruvate | cytosol | 4.1.2.21, 4.1.2.55 | k141_1014_7 | -
Glyceraldehyde-3-phosphate phosphatase | Glyceraldehyde 3-phosphate + H2O -> D-Glyceraldehyde + Phosphate | cytosol | - | k141_1098_123 | -
Alcohol dehydrogenase (glycerol) | D-Glyceraldehyde + H+ + NADH <-> Glycerol + NAD+ | cytosol | 1.1.1.21, 1.1.1.72 | k141_1062_147 or k141_1166_57 or k141_622_64 or k141_776_309 | -
Glycerol dehydrogenase | Glycerol + NAD+ -> Dihydroxyacetone + H+ + NADH | cytosol | 1.1.1.6 | k141_1084_38 | -
Dihydroxyacetone phosphotransferase | Dihydroxyacetone + Phosphoenolpyruvate -> Dihydroxyacetone phosphate + Pyruvate | cytosol | 2.7.1.121 | (k141_359_175 and k141_359_176) or (k141_224_102 and k141_359_175 and k141_359_176) or (k141_224_101 and k141_224_102 and k141_359_174 and k141_359_175 and k141_359_176) | -
Alkaline phosphatase | Dihydroxyacetone phosphate + H2O -> Dihydroxyacetone + Phosphate | cytosol | 3.1.3.1, 3.1.3.2 | k141_220_7 or k141_960_23 | -
Glycerol-3-phosphate dehydrogenase (NADP) | Glycerol 3-phosphate + NADP+ <-> Dihydroxyacetone phosphate + H+ + NADPH | cytosol | 1.1.1.94 | k141_1147_69 | -
Tagatose-bisphosphate aldolase | D-Tagatose 1,6-biphosphate <-> Dihydroxyacetone phosphate + Glyceraldehyde 3-phosphate | cytosol | 4.1.2.40 | k141_805_185 or (k141_805_185 and k141_805_190) | -
Methylisocitrate lyase | Methylisocitrate <-> Pyruvate + Succinate | cytosol | 4.1.3.30 | k141_1014_5 | -
Glycerol kinase | ATP + Glycerol -> ADP + Glycerol 3-phosphate + H+ | cytosol | 2.7.1.30 | k141_1147_41 | -
Glycerol-3-phosphatase | Glycerol 3-phosphate + H2O -> Glycerol + Phosphate | cytosol | 3.1.3.2, 3.1.3.21 | k141_1098_123 | -
3-(3-hydroxy-phenyl)propionate hydroxylase | 3-(3-hydroxy-phenyl)propionate + H+ + NADH + O2 -> 3-(2,3-Dihydroxyphenyl)propanoate + H2O + NAD+ | cytosol | 1.14.13.127 | - | -
2,3-dihydroxypheylpropionate 1,2-dioxygenase | 3-(2,3-Dihydroxyphenyl)propanoate + O2 -> H+ + 2-Hydroxy-6-oxonona-2,4-diene-1,9-dioate | cytosol | 1.13.11.16 | - | -
2-hydroxy-6-ketonona-2,4-dienedioic acid hydrolase | H2O + 2-Hydroxy-6-oxonona-2,4-diene-1,9-dioate -> H+ + 2-Oxopent-4-enoate + Succinate | cytosol | 3.7.1.14 | - | -
Arbutin 6-phosphate glucohydrolase | Arbutin 6-phosphate + H2O -> D-Glucose 6-phosphate + Hydroquinone | cytosol | 3.2.1.86 | k141_830_101 | -
Phosphoglucomutase | D-Glucose 1-phosphate <-> D-Glucose 6-phosphate | cytosol | 5.4.2.2, 5.4.2.5, 5.4.2.8 | k141_1166_71 or k141_359_114 or k141_960_23 | -
N-acetylmuramate 6-phosphate hydrolase | N-acetylmuramate 6-phosphate + H2O -> N-Acetyl-D-glucosamine 6-phosphate + D-Lactate | cytosol | 4.2.1.126 | k141_1147_107 | -
N-acetylglucosamine-6-phosphate deacetylase | N-Acetyl-D-glucosamine 6-phosphate + H2O -> Acetate + D-Glucosamine 6-phosphate | cytosol | 3.5.1.25 | k141_1166_60 or k141_805_196 | -
Glucosamine-6-phosphate deaminase | D-Glucosamine 6-phosphate + H2O -> D-Fructose 6-phosphate + Ammonium | cytosol | 3.5.99.6 | k141_1166_61 or k141_805_191 | -
D-fructose 6-phosphate phosphatase | D-Fructose 6-phosphate + H2O -> D-Fructose + Phosphate | cytosol | - | k141_224_41 or k141_359_49 or k141_776_420 or k141_960_23 | -
Hexokinase (D-fructose:ATP) | ATP + D-Fructose -> ADP + D-Fructose 6-phosphate + H+ | cytosol | 2.7.1.1, 2.7.1.4 | k141_1147_166 or k141_460_22 or k141_805_184 or k141_805_63 | -
Mannitol-1-phosphate 5-dehydrogenase | D-Mannitol 1-phosphate + NAD+ <-> D-Fructose 6-phosphate + H+ + NADH | cytosol | 1.1.1.17 | - | -
Mannose-6-phosphate isomerase | D-Mannose 6-phosphate <-> D-Fructose 6-phosphate | cytosol | 5.3.1.8 | - | -
Sorbitol-6-phosphate dehydrogenase | NAD+ + D-Sorbitol 6-phosphate <-> D-Fructose 6-phosphate + H+ + NADH | cytosol | 1.1.1.140 | k141_1062_127 | -
Xylose isomerase | D-Glucose <-> D-Fructose | cytosol | 5.3.1.5 | k141_776_104 | -
N-acetylmannosamine 6-phosphate epimerase | N-Acetyl-D-mannosamine 6-phosphate <-> N-Acetyl-D-glucosamine 6-phosphate | cytosol | 5.1.3.9 | k141_830_65 | -
N-Acetylneuraminate lyase | N-Acetylneuraminate -> N-Acetyl-D-mannosamine + Pyruvate | cytosol | 4.1.3.3 | k141_776_59 or k141_830_70 | -
N-acetyl-D-mannosamine kinase | N-Acetyl-D-mannosamine + ATP -> N-Acetyl-D-mannosamine 6-phosphate + ADP + H+ | cytosol | 2.7.1.60 | k141_830_66 | -
Alcohol dehydrogenase (methanol) | Methanol + NAD+ <-> Formaldehyde + H+ + NADH | cytosol | 1.1.1.244 | k141_1166_57 or k141_224_13 or k141_622_64 | -
Alcohol dehydrogenase (butanol) | Butanol + NAD+ <-> Butanal + H+ + NADH | cytosol | 1.1.1.- | k141_622_64 or k141_776_309 | -
Aldehyde dehydrogenase (butanal, NAD) | Butanal + H2O + NAD+ -> Butyrate (n-C4:0) + 2 H+ + NADH | cytosol | - | k141_1062_147 | -
Aldehyde dehydrogenase (phenylacetaldehyde, NAD) | H2O + NAD+ + Phenylacetaldehyde <-> 2 H+ + NADH + Phenylacetic acid | cytosol | 1.2.1.39, 1.2.1.5 | k141_1062_147 or k141_776_283 or k141_776_438 | -
Aldehyde dehydrogenase (propanal, NADP) | H2O + NADP+ + Propanal -> 2 H+ + NADPH + Propionate (n-C3:0) | cytosol | - | k141_1062_147 or k141_904_76 | -
Acetate-CoA ligase (ADP-forming) | ATP + CoA + Propionate (n-C3:0) -> ADP + Phosphate + Propanoyl-CoA | cytosol | 6.2.1.13 | k141_830_8 | -
2-methylcitrate synthase | H2O + Oxaloacetate + Propanoyl-CoA -> 2-Methylcitrate + CoA + H+ | cytosol | 2.3.3.5 | k141_1166_84 | -
2-methylcitrate dehydratase | 2-Methylcitrate -> Cis-2-Methylaconitate + H2O | cytosol | 4.2.1.79 | - | -
2-methylisocitrate dehydratase | Cis-2-Methylaconitate + H2O <-> Methylisocitrate | cytosol | 4.2.1.99 | k141_1062_82 or k141_776_148 | -
Propanoyl-CoA:NADP+ 2-oxidoreductase | NADP+ + Propanoyl-CoA <-> H+ + NADPH + Propenoyl-CoA | cytosol | 1.3.1.-, 1.3.1.84 | k141_1084_72 | -
Phosphate acetyltransferase | Phosphate + Propanoyl-CoA -> CoA + Propanoyl phosphate | cytosol | 2.3.1.222, 2.3.1.8 | k141_1014_55 or k141_224_45 or k141_776_374 | -
Propionate kinase | ADP + Propanoyl phosphate <-> ATP + Propionate (n-C3:0) | cytosol | 2.7.2.15 | k141_224_44 | -
Allantoate amidohydrolase | Allantoate + 2 H2O + 2 H+ -> CO2 + 2 Ammonium + (-)-Ureidoglycolate | cytosol | 3.5.3.9 | k141_960_21 | -
Ureidoglycolate dehydrogenase | NAD+ + (-)-Ureidoglycolate -> H+ + NADH + Oxalureate | cytosol | 1.1.1.154, 1.1.1.350 | k141_622_108 | -
L-ascorbate 6-phosphate lactonase | L-ascorbate-6-phosphate + H2O -> 3-keto-L-gulonate-6-phosphate + H+ | cytosol | 3.1.1.- | - | -
3-keto-L-gulonate 6-phosphate decarboxylase | 3-keto-L-gulonate-6-phosphate + H+ -> CO2 + L-Xylulose 5-phosphate | cytosol | 4.1.1.85 | - | -
L-xylulose 5-phosphate 3-epimerase | L-Xylulose 5-phosphate -> L-Ribulose 5-phosphate | cytosol | 5.-.-.-, 5.1.3.22 | - | -
L-ribulose-phosphate 4-epimerase | L-Ribulose 5-phosphate <-> D-Xylulose 5-phosphate | cytosol | 5.1.3.4 | k141_830_13 | -
6-phospho-beta-glucosidase | 6-Phospho-beta-D-glucosyl-(1,4)-D-glucose + H2O -> D-Glucose 6-phosphate + D-Glucose | cytosol | - | k141_830_101 | -
2,3-diaminopropionate amonnia lyase | 2,3-diaminopropionate + H2O + H+ -> 2 Ammonium + Pyruvate | cytosol | 4.3.1.15 | - | -
Diacetylchitobiose-6-phosphate hydrolase | Diacetylchitobiose-6-phosphate + H2O -> N-Acetyl-D-glucosamine 6-phosphate + N-Acetyl-D-glucosamine | cytosol | - | k141_830_101 | -
2,4-dihydroxyhept-2-ene-1,7-dioic acid aldolase | 2,4-Dihydroxyhept-2-enedioate -> Pyruvate + Succinic semialdehyde | cytosol | 4.1.2.52 | - | -
2,5-diketo-D-gluconate reductase | 2,5-diketo-D-gluconate + H+ + NADPH -> 2-Dehydro-L-gulonate + NADP+ | cytosol | - | k141_1098_315 or k141_904_77 | -
2-Dehydro-L-gulonate reductase to gluconate (NADH) | 2-Dehydro-L-gulonate + H+ + NADH -> D-Gluconate + NAD+ | cytosol | - | k141_1062_32 | -
2-Dehydro-L-gulonate reductase to gluconate (NADPH) | 2-Dehydro-L-gulonate + H+ + NADPH -> D-Gluconate + NADP+ | cytosol | - | k141_1062_32 | -
2-dehydro-L-gulonate reductase (NADH) | 2-Dehydro-L-gulonate + H+ + NADH -> L-Idonate + NAD+ | cytosol | - | k141_1062_32 | -
2-dehydro-L-gulonate reductase (NADPH) | 2-Dehydro-L-gulonate + H+ + NADPH -> L-Idonate + NADP+ | cytosol | - | k141_1062_32 | -
2,5-diketo-D-gluconate reductase (NADH) | 2,5-diketo-D-gluconate + H+ + NADH -> 5-Dehydro-D-gluconate + NAD+ | cytosol | - | k141_1062_32 | -
2,5-diketo-D-gluconate reductase (NADPH) | 2,5-diketo-D-gluconate + H+ + NADPH -> 5-Dehydro-D-gluconate + NADP+ | cytosol | 1.1.1.215 | k141_1062_32 | -
Deoxyribokinase | ATP + Deoxyribose -> 2-Deoxy-D-ribose 5-phosphate + ADP + H+ | cytosol | 2.7.1.15 | k141_460_22 or k141_904_24 | -
Deoxyribose-phosphate aldolase | 2-Deoxy-D-ribose 5-phosphate -> Acetaldehyde + Glyceraldehyde 3-phosphate | cytosol | 4.1.2.4 | k141_359_155 or k141_460_21 | -
Phosphopentomutase 2 (deoxyribose) | 2-Deoxy-D-ribose 1-phosphate <-> 2-Deoxy-D-ribose 5-phosphate | cytosol | 5.4.2.7 | k141_359_157 | -
D(-)-tartrate dehydratase | D-tartrate -> H2O + Oxaloacetate | cytosol | 4.2.1.81 | k141_805_7 | -
D-xylonate dehydratase | D-Xylonate <-> 2-dehydro-3-deoxy-D-arabinonate + H2O | cytosol | - | k141_1014_8 | -
D-fructose 1-phosphate phosphatase | D-Fructose 1-phosphate + H2O -> D-Fructose + Phosphate | cytosol | - | k141_224_41 or k141_776_420 or k141_960_23 | -
Beta-fructofuranosidase | H2O + Sucrose 6-phosphate -> D-Fructose + D-Glucose 6-phosphate | cytosol | 3.2.1.26 | k141_805_62 | -
Fructose-1-phosphate kinase | ATP + D-Fructose 1-phosphate -> ADP + D-Fructose 1,6-bisphosphate + H+ | cytosol | 2.7.1.56 | k141_805_92 | -
Glycerol-2-phosphate phosphatase | Glycerol 2-phosphate + H2O -> Glycerol + Phosphate | cytosol | 3.1.3.19 | k141_224_136 | -
Glycerol 2-phosphate phosphatase (periplasmic) | Glycerol 2-phosphate + H2O -> Glycerol + Phosphate | periplasm | 3.1.3.19 | k141_220_7 or k141_622_134 | -
L-galactonate oxidoreductase | L-Galactonate + NAD+ -> H+ + NADH + D-Tagaturonate | cytosol | 1.1.1. | k141_1147_75 | -
Glucuronate isomerase (D-galacturonate) | D-Galacturonate <-> D-Tagaturonate | cytosol | 5.3.1.12 | - | -
Galactonate dehydratase | D-Galactonate -> 2-Dehydro-3-deoxy-D-galactonate + H2O | cytosol | 4.2.1.140, 4.2.1.6 | - | -
2-dehydro-3-deoxygalactonokinase | 2-Dehydro-3-deoxy-D-galactonate + ATP -> 2-Dehydro-3-deoxy-D-galactonate 6-phosphate + ADP + H+ | cytosol | 2.7.1.178, 2.7.1.58 | - | -
Aldose-1-epimerase | Beta D-Galactose -> D-Galactose | periplasm | 5.1.3.3 | k141_1062_28 | -
A-galactosidase (melibiose) | H2O + Melibiose -> D-Galactose + D-Glucose | cytosol | 3.2.1.22 | k141_830_101 | -
Galactokinase | ATP + D-Galactose <-> ADP + Alpha-D-Galactose 1-phosphate + H+ | cytosol | 2.7.1.6 | k141_1062_29 | -
UDPglucose--hexose-1-phosphate uridylyltransferase | Alpha-D-Galactose 1-phosphate + UDPglucose <-> D-Glucose 1-phosphate + UDPgalactose | cytosol | 2.7.7.12 | k141_1062_30 | -
UDPglucose 4-epimerase | UDPglucose <-> UDPgalactose | cytosol | 5.1.3.2 | k141_1062_31 or k141_1147_77 or k141_359_22 or k141_721_4 or k141_776_312 | -
Gamma-glutamyl-gamma-aminobutyric acid hydrolase | Gamma-glutamyl-gamma aminobutyric acid + H2O -> 4-Aminobutanoate + L-Glutamate | cytosol | 3.5.1.94 | - | -
Gamma glutamyl putrescine synthase | ATP + L-Glutamate + Putrescine -> ADP + Gamma-glutamyl-putrescine + H+ + Phosphate | cytosol | 6.3.1.11 | k141_830_172 | -
Gamma glutamyl putrescine oxidase | Gamma-glutamyl-putrescine + H2O + O2 -> Gamma-glutamyl-gamma-butyraldehyde + Hydrogen peroxide + Ammonium | cytosol | - | k141_830_217 | -
Glucarate dehydratase | D-Glucarate -> 5-Dehydro-4-deoxy-D-glucarate + H2O | cytosol | 4.2.1.40 | k141_830_90 | -
Galactitol-1-phosphate dehydrogenase | Galactitol 1-phosphate + NAD+ <-> H+ + NADH + D-Tagatose 6-phosphate | cytosol | 1.1.1.251 | k141_1147_75 | -
Phosphofructokinase | ATP + D-Tagatose 6-phosphate -> ADP + H+ + D-Tagatose 1,6-biphosphate | cytosol | 2.7.1.11, 2.7.1.144, 2.7.1.56 | k141_1147_48 or k141_805_190 | -
3-phosphohydroxypyruvate phosphatase | 3-Phosphohydroxypyruvate + H2O -> Hydroxypyruvate + Phosphate | cytosol | - | k141_776_428 | -
Hydroxypyruvate reductase (NADH) | H+ + Hydroxypyruvate + NADH -> (R)-Glycerate + NAD+ | cytosol | 1.1.1.26, 1.1.1.29, 1.1.1.81 | k141_1062_32 or k141_1062_73 or k141_1098_62 or k141_1098_9 | -
Tartronate semialdehyde reductase | 2-Hydroxy-3-oxopropanoate + H+ + NADH <-> (R)-Glycerate + NAD+ | cytosol | 1.1.1.60 | - | -
Hydroxypyruvate reductase (NADPH) | H+ + Hydroxypyruvate + NADPH -> (R)-Glycerate + NADP+ | cytosol | 1.1.1.79, 1.1.1.81 | k141_1062_32 or k141_1062_73 or k141_1098_62 | -
Ketoinositol reductase | 2-Inosose + H+ + NADPH -> Myo-Inositol + NADP+ | cytosol | - | k141_776_131 | -
Myo-Inositol:oxygen oxidoreductase | Myo-Inositol + O2 <-> D-Glucuronate + H2O + H+ | cytosol | 1.13.99.1 | - | -
Lactaldehyde dehydrogenase | H2O + L-Lactaldehyde + NAD+ -> 2 H+ + L-Lactate + NADH | cytosol | 1.2.1.22 | k141_1062_147 or k141_359_83 or k141_776_283 | -
Malate decarboxylating oxidoreductase (decarboxylating) | D-Malate + NAD+ -> CO2 + NADH + Pyruvate | cytosol | 1.1.1.83 | k141_1062_120 | -
Mannonate oxidoreductase | D-Mannonate + NAD+ <-> D-Fructuronate + H+ + NADH | cytosol | 1.1.1.57 | - | -
2-O-alpha-mannosyl-6-phosphate-D-glycerate hydrolase | H2O + 2(alpha-D-Mannosyl-6-phosphate)-D-glycerate -> (R)-Glycerate + D-Mannose 6-phosphate | cytosol | 3.2.1.170 | - | -
Mannose 6-phosphate phosphatase | H2O + D-Mannose 6-phosphate -> D-Mannose + Phosphate | cytosol | - | k141_1098_123 or k141_359_49 or k141_776_420 | -
Hexokinase (D-mannose:ATP) | ATP + D-Mannose -> ADP + H+ + D-Mannose 6-phosphate | cytosol | 2.7.1.1, 2.7.1.7 | k141_1147_166 | -
Phosphomannomutase | D-Mannose 1-phosphate <-> D-Mannose 6-phosphate | cytosol | 5.4.2.8 | k141_359_114 | -
3-Methylbutanoyl-CoA:(acceptor) 2,3-oxidoreductase | FAD + Isovaleryl-CoA <-> 3-Methylbut-2-enoyl-CoA + FADH2 | cytosol | 1.3.8.4, 1.3.8.7, 1.3.99.10 | - | -
Maltodextrin glucosidase (maltoheptaose) | H2O + Maltoheptaose -> D-Glucose + Maltohexaose | cytosol | 3.2.1.20 | k141_830_219 | -
Maltodextrin glucosidase (maltohexaose) | H2O + Maltohexaose -> D-Glucose + Maltopentaose | cytosol | 3.2.1.20 | k141_830_219 | -
Maltodextrin glucosidase (maltopentaose) | H2O + Maltopentaose -> D-Glucose + Maltotetraose | cytosol | 3.2.1.20, 3.2.1.74 | k141_830_219 | -
Maltodextrin glucosidase (maltotetraose) | H2O + Maltotetraose -> D-Glucose + Maltotriose | cytosol | - | k141_830_219 | -
Maltodextrin glucosidase (maltotriose) | H2O + Maltotriose -> D-Glucose + Maltose | cytosol | 3.2.1.20 | k141_830_219 | -
Maltose trehalose isomerase | Trehalose <-> Maltose | cytosol | 5.4.99.16 | k141_830_219 | -
Methylmalonyl-CoA decarboxylase | H+ + (S)-Methylmalonyl-CoA -> CO2 + Propanoyl-CoA | cytosol | 4.1.1.41, 4.1.1.9 | - | -
D-mannonate hydrolyase | D-Mannonate -> 2-Dehydro-3-deoxy-D-gluconate + H2O | cytosol | 4.2.1.8 | - | -
2-dehydro-3-deoxygluconokinase | 2-Dehydro-3-deoxy-D-gluconate + ATP -> 2-Dehydro-3-deoxy-D-gluconate 6-phosphate + ADP + H+ | cytosol | 2.7.1.178, 2.7.1.45 | k141_805_184 or k141_830_87 | -
2-Oxobutanoate formate lyase | 2-Oxobutanoate + CoA -> Formate + Propanoyl-CoA | cytosol | 2.3.1.54 | k141_1014_52 or k141_224_172 or k141_622_111 or (k141_1014_52 and k141_1014_53) or (k141_622_110 and k141_622_111) or (k141_224_172 and k141_622_110 and k141_622_111) | -
Ring 1,2-phenylacetyl-CoA epoxidase (NADPH) | H+ + NADPH + O2 + Phenylacetyl-CoA -> H2O + NADP+ + Ring 1,2-epoxyphenylacetyl-CoA | cytosol | - | k141_1062_145 | -
Ring 1,2-epoxyphenylacetyl-CoA isomerase (oxepin-CoA forming) | Ring 1,2-epoxyphenylacetyl-CoA <-> 2-oxepin-2(3H)-ylideneacetyl-CoA | cytosol | - | k141_224_18 | -
Oxepin-CoA hydrolase/ 3-oxo-5,6-dehydrosuberyl-CoA semialdehyde dehydrogenase (NADP+) | 2-oxepin-2(3H)-ylideneacetyl-CoA + 2 H2O + NADP+ -> 3-oxo-5,6-dehydrosuberyl-CoA + 2 H+ + NADPH | cytosol | - | - | -
3-oxo-5,6-dehydrosuberyl-CoA thiolase | 3-oxo-5,6-dehydrosuberyl-CoA + CoA -> 2,3-dehydroadipyl-CoA + Acetyl-CoA | cytosol | 2.3.1.223 | k141_460_55 or (k141_224_18 and k141_460_55) | -
2,3-dehydroadipyl-CoA hydratase | 2,3-dehydroadipyl-CoA + H2O <-> (3S)-3-Hydroxyadipyl-CoA | cytosol | 4.2.1.17 | k141_1014_118 or k141_224_79 or k141_460_56 | -
3-hydroxyadipyl-CoA dehydrogenase (NAD+) | (3S)-3-Hydroxyadipyl-CoA + NAD+ <-> H+ + NADH + 3-Oxoadipyl-CoA | cytosol | 1.1.1.157, 1.1.1.35 | - | -
Phenylacetyl-CoA thioesterase | H2O + Phenylacetyl-CoA -> CoA + H+ + Phenylacetic acid | cytosol | - | - | -
Phosphoglycolate phosphatase | 2-Phosphoglycolate + H2O -> Glycolate + Phosphate | cytosol | 3.1.3.18 | k141_830_12 or k141_960_23 | -
Glycolate oxidase | Glycolate + Ubiquinone-8 -> Glyoxylate + Ubiquinol-8 | cytosol | - | k141_1084_18 | -
Glycolate oxidase | Glycolate + Menaquinone 8 -> Glyoxylate + Menaquinol 8 | cytosol | - | k141_1084_18 | -
Glycolate oxidase | 2-Demethylmenaquinone 8 + Glycolate -> 2-Demethylmenaquinol 8 + Glyoxylate | cytosol | - | k141_1084_18 | -
Propane-1,2-diol:NADP+ 1-oxidoreductase | H+ + D-Lactaldehyde + NADPH -> (R)-Propane-1,2-diol + NADP+ | cytosol | 1.1.1 | k141_904_77 | -
Phosphopentomutase | Alpha-D-Ribose 1-phosphate <-> Alpha-D-Ribose 5-phosphate | cytosol | 5.4.2.2, 5.4.2.7 | k141_359_114 or k141_359_157 | -
Ribose 5-phosphate phosphatase | H2O + Alpha-D-Ribose 5-phosphate -> Phosphate + D-Ribose | cytosol | - | k141_224_41 or k141_776_420 or k141_960_23 | -
Ribokinase | ATP + D-Ribose -> ADP + H+ + Alpha-D-Ribose 5-phosphate | cytosol | 2.7.1.15 | k141_1147_220 or k141_460_22 or k141_805_63 or k141_904_24 | -
Phenylpropanoate Dioxygenase | H+ + NADH + O2 + Phenylpropanoate -> Cis-3-(3-carboxyethyl)-3,5-cyclohexadiene-1,2-diol + NAD+ | cytosol | 1.14.12.19 | - | -
2,3-dihydroxyphenylpropionate dehydrogenase | Cis-3-(3-carboxyethyl)-3,5-cyclohexadiene-1,2-diol + NAD+ -> 3-(2,3-Dihydroxyphenyl)propanoate + H+ + NADH | cytosol | 1.3.1.87 | - | -
Ribose 5-phosphate phosphatase | H2O + Alpha-D-Ribose 5-phosphate -> Phosphate + D-Ribose | periplasm | - | k141_220_7 or k141_622_134 | -
Ribulose-5-Phosphate Phosphatase | H2O + D-Ribulose 5-phosphate -> Phosphate + D-Ribulose | cytosol | - | k141_224_41 | -
Sucrose hydrolyzing enzyme | H2O + Sucrose -> D-Fructose + D-Glucose | cytosol | 2.4.1.10, 2.4.1.4, 2.4.1.9, 3.2.1.10, 3.2.1.20, 3.2.1.26, 3.2.1.48 | k141_805_62 or k141_830_219 | -
D Tagatose 1 phosphate kinase | ATP + D-Tagatose-1-phosphate -> ADP + 3 H+ + D-Tagatose 1,6-biphosphate | cytosol | - | k141_904_24 | -
Trehalose-6-phosphate hydrolase | H2O + Alpha,alpha'-Trehalose 6-phosphate -> D-Glucose 6-phosphate + D-Glucose | cytosol | 3.2.1.122, 3.2.1.93 | k141_830_219 | -
Trehalose-phosphatase | H2O + Alpha,alpha'-Trehalose 6-phosphate -> Phosphate + Trehalose | cytosol | 3.1.3.12 | k141_224_44 or k141_960_24 | -
UDP-N-acetyl-D-galactosamine pyrophosphohydrolase (periplasm) | H2O + UDP-N-acetyl-D-galactosamine -> N-Acetyl-D-galactosamine 1-phosphate + 2 H+ + UMP | periplasm | 3.6.1.45 | k141_805_72 | -
UDP-N-acetyl-D-glucosamine pyrophosphohydrolase (periplasm) | H2O + UDP-N-acetyl-D-glucosamine -> N-Acetyl-D-glucosamine 1-phosphate + 2 H+ + UMP | periplasm | 3.6.1.45 | k141_805_72 | -
UDPgalactose pyrophosphohydrolase | H2O + UDPgalactose -> Alpha-D-Galactose 1-phosphate + 2 H+ + UMP | periplasm | 3.6.1.45 | k141_805_72 | -
UDPglucose pyrophosphohydrolase | H2O + UDPglucose -> D-Glucose 1-phosphate + 2 H+ + UMP | periplasm | 3.6.1.45, 3.6.1.8, 3.6.1.9 | k141_805_72 | -
UDP-D-glucuronate pyrophosphohydrolase (periplasm) | H2O + UDP-D-glucuronate -> D-Glucuronate 1-phosphate + 2 H+ + UMP | periplasm | - | k141_805_72 | -
Acyl-CoA dehydrogenase (pentanoyl-CoA) | FAD + Pentanoyl-CoA <-> FADH2 + Pent-2-enoyl-CoA | cytosol | - | k141_1014_134 or k141_960_61 | -
Xylose isomerase | D-Xylose <-> D-Xylulose | cytosol | 5.3.1.5 | k141_776_104 | -
Xylulokinase | ATP + D-Xylulose -> ADP + H+ + D-Xylulose 5-phosphate | cytosol | 2.7.1.17 | k141_776_103 | -

Genes: k141_1147_40, k141_904_76, k141_1062_32, k141_805_198, k141_830_101, k141_830_8, k141_1147_107, k141_776_59, k141_830_70, k141_1166_60, k141_805_196, k141_1166_57, k141_224_13, k141_622_64, k141_1062_147, k141_776_309, k141_776_283, k141_776_438, k141_359_83, k141_1062_127, k141_805_81, k141_220_7, k141_960_23, k141_960_21, k141_830_65, k141_830_66, k141_805_184, k141_830_87, k141_1014_7, k141_1014_118, k141_224_79, k141_460_56, k141_359_175, k141_359_176, k141_224_102, k141_224_101, k141_359_174, k141_1098_315, k141_904_77, k141_460_22, k141_904_24, k141_359_155, k141_460_21, k141_805_7, k141_1014_8, k141_224_41, k141_776_420, k141_359_49, k141_805_62, k141_805_92, k141_224_136, k141_622_134, k141_1147_69, k141_1098_123, k141_1166_61, k141_805_191, k141_1147_75, k141_1062_29, k141_1062_28, k141_830_217, k141_830_172, k141_830_90, k141_1084_38, k141_1084_18, k141_1147_41, k141_1014_95, k141_1147_166, k141_805_63, k141_776_428, k141_1062_73, k141_1098_62, k141_1098_9, k141_776_131, k141_1062_120, k141_1014_5, k141_1166_84, k141_1062_82, k141_776_148, k141_830_219, k141_1014_52, k141_224_172, k141_622_111, k141_1014_53, k141_622_110, k141_460_55, k141_224_18, k141_1062_145, k141_1084_72, k141_1147_48, k141_805_190, k141_830_12, k141_1166_71, k141_359_114, k141_224_44, k141_359_157, k141_1014_55, k141_224_45, k141_776_374, k141_1147_220, k141_830_13, k141_805_185, k141_960_24, k141_805_72, k141_1062_31, k141_1147_77, k141_359_22, k141_721_4, k141_776_312, k141_1062_30, k141_622_108, k141_1014_134, k141_960_61, k141_776_104, k141_776_103

Subsystem: Alternate Carbon Metabolism